PnecC-FNE-F8_SEED_model (celawson87/reverseEcology): beta-Alanine metabolism
Organism: an organism or community that the file does not name
3 reactions and 4 genes.
The model file names no subsystems; reactions are grouped by the subsystem or pathway that their identifiers have in BiGG, VMH, KEGG or MetaCyc, so a group may be only a fragment of its pathway.

1. L-Alanine:3-oxopropanoate aminotransferase (rxn00656_c0), EC 2.6.1.18
   3-Oxopropanoate + L-Alanine ⇌ beta-Alanine + Pyruvate  (cytosol_0)
   Genes: PnecC-FNE-F8_CDS_3803

2. Pantoate beta alanine ligase AMP forming (rxn01791_c0), EC 6.3.2.1
   beta-Alanine + ATP + Pantoate → AMP + PAN + PPi  (cytosol_0)
   Genes: PnecC-FNE-F8_CDS_3638

3. 3-Oxopropanoate:NAD+ oxidoreductase (decarboxylating, (rxn00501_c0), EC 1.2.1.18
   NAD + CoA + 3-Oxopropanoate ⇌ CO2 + NADH + Acetyl-CoA  (cytosol_0)
   Genes: PnecC-FNE-F8_CDS_2776 or PnecC-FNE-F8_CDS_3266

Genes: PnecC-FNE-F8_CDS_3803, PnecC-FNE-F8_CDS_3638, PnecC-FNE-F8_CDS_2776, PnecC-FNE-F8_CDS_3266